Riboflavin metabolism in Saccharomyces cerevisiae S288C
Subsystem of The Consensus Genome-Scale Metabolic Model of Yeast (hongzhonglu/digital_cell_course), a genome-scale metabolic model of Saccharomyces cerevisiae S288C. It holds 12 reactions and 13 genes.

1. 3,4-dihydroxy-2-butanone-4-phosphate synthase (r_0038), EC 4.1.99.12
   D-ribulose 5-phosphate => 2-hydroxy-3-oxobutyl phosphate + formate + H+  (cytoplasm)
   Genes: RIB3
   Evidence: PMID 12595523
   KEGG R07281; MetaNetX MNXR97178

2. riboflavin synthase (r_0967), EC 2.5.1.78
   2-hydroxy-3-oxobutyl phosphate + 5-amino-6-(D-ribitylamino)uracil => 6,7-dimethyl-8-(1-D-ribityl)lumazine + H+ + 2 H2O + phosphate  (cytoplasm)
   Genes: RIB4
   KEGG R04457; MetaNetX MNXR97501
   Note: model.S(601,738) curated (PR #222)

3. riboflavin synthase (r_0968), EC 2.5.1.9
   2 6,7-dimethyl-8-(1-D-ribityl)lumazine + H+ => 5-amino-6-(D-ribitylamino)uracil + riboflavin  (cytoplasm)
   Genes: RIB5
   KEGG R00066; MetaNetX MNXR103430
   Note: model.S(601,739) curated (PR #222)

4. riboflavin kinase (r_0965), EC 2.7.1.26
   ATP + riboflavin => ADP + FMN + H+  (cytoplasm)
   Genes: FMN1
   KEGG R00549; MetaNetX MNXR103429

5. FMN adenylyltransferase (r_0440), EC 2.7.7.2
   ATP + FMN + H+ => diphosphate + FAD  (cytoplasm)
   Genes: FAD1
   KEGG R00161; MetaNetX MNXR95501

6. riboflavin-5-phosphate phosphohydrolase (r_4216), EC 3.1.3.2
   FMN + H2O <=> phosphate + riboflavin  (cytoplasm)
   Genes: DIA3
   KEGG R00548; MetaNetX MNXR95393
   Note: added after new annotation (PR #142)

7. acid phosphatase (secreted) (r_0116), EC 3.1.3.2
   FMN + H2O => phosphate + riboflavin  (extracellular)
   Genes: PHO5 or PHO11 or PHO3 or PHO12
   Evidence: PMID 13405892
   KEGG R00548; MetaNetX MNXR95393

8. GTP cyclohydrolase II (r_0525), EC 3.5.4.25
   GTP + 3 H2O => 2,5-diamino-4-hydroxy-6-(5-phosphoribosylamino)pyrimidine + diphosphate + formate + 2 H+  (cytoplasm)
   Genes: RIB1
   KEGG R00425; MetaNetX MNXR100455

9. 2,5-diamino-6-ribosylamino-4(3H)-pyrimidinone 5'-phosphate reductase (NADPH) (r_0015), EC 1.1.1.302
   2,5-diamino-4-hydroxy-6-(5-phosphoribosylamino)pyrimidine + H+ + NADPH => 2,5-diamino-6-(5-phosphono)ribitylamino-4(3H)-pyrimidinone + NADP(+)  (cytoplasm)
   Genes: RIB7
   Evidence: PMID 9068650
   KEGG R09376; MetaNetX MNXR112804

10. 2,5-diamino-6-ribitylamino-4(3H)-pyrimidinone 5'-phosphate deaminase (r_0014), EC 3.5.4.26, 5.4.99.28
   2,5-diamino-6-(5-phosphono)ribitylamino-4(3H)-pyrimidinone + H+ + H2O => 5-amino-6-(5-phosphoribitylamino)uracil + ammonium  (cytoplasm)
   Genes: RIB2
   Evidence: PMID 9068650
   KEGG R09377; MetaNetX MNXR112805
   Note: KEGG ID curated (PR #220)

11. pyrimidine phosphatase (r_2030)
   5-amino-6-(5-phosphoribitylamino)uracil + H2O => 5-amino-6-(D-ribitylamino)uracil + phosphate  (cytoplasm)
   KEGG R07280; MetaNetX MNXR96145

12. riboflavin kinase (r_0966), EC 2.7.1.26
   ATP + riboflavin => ADP + FMN + H+  (mitochondrion)
   Genes: FMN1
   KEGG R00549; MetaNetX MNXR103429